Reactions with no subsystem in an organism or community that the file does not name (part 3 of 3)
Subsystem of modelseed (mishakula-group/BioEMMA_article), a genome-scale metabolic model of an organism or community that the file does not name. It holds 409 reactions and 295 genes.

reaction | equation | compartment | EC | gene rule | PMID
rxn08712_c0: heptosyltransferase III (LPS core synthesis) | ADP-L-glycero-D-manno-heptose + phospho-heptosyl-heptosyl-kdo2-lipidA ⇌ ADP + heptosyl-phospho-heptosyl-heptosyl-kdo2-lipidA | cytosol | - | BJKHBEAE_02145 | -
rxn08709_c0: LPS heptose kinase II (LPS core synthesis) | ATP + heptosyl-phospho-heptosyl-heptosyl-kdo2-lipidA → ADP + H+ + phospho-heptosyl-phospho-heptosyl-heptosyl-kdo2-lipidA | cytosol | - | BJKHBEAE_02152 | -
rxn08954_c0: 3-deoxy-D-manno-octulosonic acid transferase III (LPS core biosynthesis) | CMP-KDO + phospho-heptosyl-phospho-heptosyl-heptosyl-kdo2-lipidA ⇌ CMP + H+ + kdo-phospho-heptosyl-phospho-heptosyl-heptosyl-kdo2-lipidA | cytosol | - | BJKHBEAE_02153 | -
rxn10314_c0: anteisopentadecanoyl-lipoteichoic acid synthesis (n=24), linked, N-acetylglucosamine substituted | 24 UDP-N-acetylglucosamine + Anteisopentadecanoyllipoteichoic acid (n=24), linked, unsubstituted ⇌ 24 UDP + Anteisopentadecanoyllipoteichoic acid (n=24), linked, N-acetyl-D-glucosamine | cytosol | 2.7.8.- | BJKHBEAE_03059 | -
rxn08297_c0: diacylglycerol kinase (n-C16:0) | ATP + 1,2-Diacyl-sn-glycerol dihexadecanoyl → ADP + 1,2-dihexadecanoyl-sn-glycerol 3-phosphate | cytosol | 2.7.1.107 | BJKHBEAE_01727 | -
rxn08309_c0: CDP-diacylglycerol synthetase (n-C16:0) | CTP + 1,2-dihexadecanoyl-sn-glycerol 3-phosphate → PPi + H+ + CDP-1,2-dihexadecanoylglycerol | cytosol | 2.7.7.41 | BJKHBEAE_01666 or BJKHBEAE_04175 | -
rxn08202_c0: CDP-Diacylglycerol pyrophostatase (n-C16:0) | H2O + CDP-1,2-dihexadecanoylglycerol → CMP + H+ + 1,2-dihexadecanoyl-sn-glycerol 3-phosphate | cytosol | 3.6.1.26 | BJKHBEAE_03214 | -
rxn05450_c0: 14-methyl-trans-pentadec-2-enoyl-ACP:NAD+ oxidoreductase (A-specific) | NADH + H+ + 14-methyl-trans-pentadec-2-enoyl-ACP → NAD + 14-methyl-pentadecanoyl-ACP | cytosol | 1.3.1.0 | BJKHBEAE_02911 | -
rxn03406_c0: Undecaprenyl-diphospho-N-acetylmuramoyl-(N-acetylglucosamine)- | ATP + NH3 + Undecaprenyl-diphospho-N-acetylmuramoyl-(N-acetylglucosamine)-L-alanyl-D-glutamyl-L-lysyl-D-alanyl-D-alanine → ADP + Phosphate + H+ + Undecaprenyl-diphospho-N-acetylmuramoyl-(N-acetylglucosamine)-L-alanyl-D-glutaminyl-L-lysyl-D-alanyl-D-alanine | cytosol | 6.3.1.2 | BJKHBEAE_03571 | -
rxn05448_c0: 10-methyl-trans-undec-2-enoyl-ACP:NAD+ oxidoreductase (A-specific) | NADH + H+ + 10-methyl-trans-undec-2-enoyl-ACP → NAD + 10-methyl-undecanoyl-ACP | cytosol | 1.3.1.0 | BJKHBEAE_02911 | -
rxn05446_c0: 6-methyl-trans-hept-2-enoyl-ACP:NAD+ oxidoreductase (A-specific) | NADH + H+ + 6-methyl-trans-hept-2-enoyl-ACP → NAD + 6-methyl-heptanoyl-ACP | cytosol | 1.3.1.0 | BJKHBEAE_02911 | -
rxn05398_c0: 11-methyl-3-hydroxy-dodecanoyl-ACP hydro-lyase | 11-methyl-3-hydroxy-dodecanoyl-ACP ⇌ H2O + 11-methyl-trans-dodec-2-enoyl-ACP | cytosol | 4.2.1.0 | BJKHBEAE_01671 or BJKHBEAE_00449 | -
rxn05442_c0: 11-methyl-trans-dodec-2-enoyl-ACP:NAD+ oxidoreductase (A-specific) | NADH + H+ + 11-methyl-trans-dodec-2-enoyl-ACP → NAD + 11-methyl-dodecanoyl-ACP | cytosol | 1.3.1.0 | BJKHBEAE_02911 | -
rxn05365_c0: 6-methyl-3-hydroxy-octanoyl-ACP hydro-lyase | 6-methyl-3-hydroxy-octanoyl-ACP ⇌ H2O + 6-methyl-trans-oct-2-enoyl-ACP | cytosol | 4.2.1.0 | BJKHBEAE_00449 | -
rxn05434_c0: 6-methyl-trans-oct-2-enoyl-ACP:NAD+ oxidoreductase (A-specific) | NADH + H+ + 6-methyl-trans-oct-2-enoyl-ACP → NAD + 6-methyl-octanoyl-ACP | cytosol | 1.3.1.0 | BJKHBEAE_02911 | -
rxn07976_c0: 3-hydroxyacyl-[acyl-carrier-protein] dehydratase (n-C12:1) | (R)-3-hydroxy-cis-dodec-5-enoyl-[acyl-carrier protein] ⇌ H2O + trans-3-cis-5-dodecenoyl-[acyl-carrier protein] | cytosol | 4.2.1.61 | BJKHBEAE_00449 or BJKHBEAE_01671 | -
rxn07980_c0: 3-hydroxyacyl-[acyl-carrier-protein] dehydratase (n-C18:1) | (R)-3-hydroxy-cis-vacc-11-enoyl-[acyl-carrier protein] ⇌ H2O + trans-3-cis-11-vacceoyl-[acyl-carrier protein] | cytosol | 4.2.1.61 | BJKHBEAE_00449 | -
rxn08599_c0: GDP-mannose mannosyl hydrolase | H2O + GDP-mannose ⇌ GDP + D-Mannose | cytosol | - | BJKHBEAE_03283 | -
rxn05381_c0: 14-methyl-3-hydroxy-hexa-decanoyl-ACP hydro-lyase | 14-methyl-3-hydroxy-hexa-decanoyl-ACP ⇌ H2O + 14-methyl-trans-hexa-dec-2-enoyl-ACP | cytosol | 4.2.1.0 | BJKHBEAE_01671 or BJKHBEAE_00449 | -
rxn05438_c0: 14-methyl-trans-hexa-dec-2-enoyl-ACP:NAD+ oxidoreductase (A-specific) | NADH + H+ + 14-methyl-trans-hexa-dec-2-enoyl-ACP → NAD + 14-methyl-hexa-decanoyl-ACP | cytosol | 1.3.1.0 | BJKHBEAE_02911 | -
rxn01133_c0: Acetyl-CoA:maltose O-acetyltransferase | Acetyl-CoA + Maltose → CoA + Acetyl-maltose | cytosol | 2.3.1.79 | BJKHBEAE_02524 | -
rxn12643_c0: aminopeptidase | H2O + Ala-Leu → L-Alanine + L-Leucine | cytosol | 3.4.13.18 | BJKHBEAE_02779 or BJKHBEAE_02233 or BJKHBEAE_00575 or BJKHBEAE_02233 or BJKHBEAE_00575 or BJKHBEAE_01181 or BJKHBEAE_00471 or BJKHBEAE_01658 or BJKHBEAE_00919 | -
rxn05406_c0: 15-methyl-3-hydroxy-hexa-decanoyl-ACP hydro-lyase | 15-methyl-3-hydroxy-hexa-decanoyl-ACP ⇌ H2O + 15-methyl-trans-hexa-dec-2-enoyl-ACP | cytosol | 4.2.1.0 | BJKHBEAE_01671 or BJKHBEAE_00449 | -
rxn05444_c0: 15-methyl-trans-hexa-dec-2-enoyl-ACP:NAD+ oxidoreductase (A-specific) | NADH + H+ + 15-methyl-trans-hexa-dec-2-enoyl-ACP → NAD + 15-methyl-hexa-decanoyl-ACP | cytosol | 1.3.1.0 | BJKHBEAE_02911 | -
rxn07846_c0: GTP:GTP guanylyltransferase | 2 GTP → 2 PPi + 2 H+ + cdiGMP | cytosol | 2.7.7.65 | BJKHBEAE_00195 or BJKHBEAE_03880 or BJKHBEAE_03382 | -
rxn14146_c0: cyclic bis(3->5')diguanylate 3-guanylylhydrolase | H2O + cdiGMP ⇌ H+ + 5'-Phosphoguanylyl(3'->5')guanosine | cytosol | 3.1.4.52 | BJKHBEAE_04325 or BJKHBEAE_03027 or BJKHBEAE_00174 or BJKHBEAE_03331 or BJKHBEAE_02914 or BJKHBEAE_01747 or BJKHBEAE_03879 or BJKHBEAE_00570 or BJKHBEAE_03031 | -
rxn05251_c0: FACOAL170(anteiso) | ATP + CoA + fa12 → PPi + AMP + fa12coa | cytosol | 6.2.1.3 | BJKHBEAE_00184 | -
rxn08442_c0: fatty-acid-CoA thioesterase (tetradecenoate) | H2O + Tetradecenoyl-CoA → CoA + 2 H+ + tetradecenoate | cytosol | - | BJKHBEAE_02518 | -
rxn07978_c0: 3-hydroxyacyl-[acyl-carrier-protein] dehydratase (n-C16:1) | (R)-3-hydroxy-cis-palm-9-eoyl-[acyl-carrier protein] ⇌ H2O + trans-3-cis-9-palmitoleoyl-[acyl-carrier protein] | cytosol | 4.2.1.61 | BJKHBEAE_00449 | -
rxn09176_c0: polyphosphate kinase | ATP + Phosphate ⇌ ADP + PPi | cytosol | 2.7.4.1 | BJKHBEAE_01204 | -
rxn03269_c0: dTDP-6-deoxy-L-mannose:NADP+ 4-oxidoreductase | NADP + GDP-L-rhamnose ⇌ NADPH + H+ + GDP-4-oxo-L-rhamnose | cytosol | 1.1.1.133 | BJKHBEAE_03272 | -
rxn00546_c0: D-Mannitol-1-phosphate:NAD+ 5-oxidoreductase | NAD + D-mannitol-1-phosphate ⇌ NADH + H+ + D-fructose-6-phosphate | cytosol | 1.1.1.17 | BJKHBEAE_02178 | -
rxn00559_c0: D-mannose-6-phosphate aldose-ketose-isomerase | D-mannose-6-phosphate ⇌ D-fructose-6-phosphate | cytosol | 5.3.1.8 | BJKHBEAE_00380 | -
rxn00558_c0: D-glucose-6-phosphate aldose-ketose-isomerase | D-glucose-6-phosphate ⇌ D-fructose-6-phosphate | cytosol | 5.3.1.9 | BJKHBEAE_01707 | -
rxn10258_c0: isohexadecanoyl-Diacylglycerol kinase | ATP + 1,2-Diisohexadecanoyl-sn-glycerol → ADP + 1,2-diisohexadecanoyl-sn-glycerol 3-phosphate | cytosol | 2.7.1.107 | BJKHBEAE_01727 | -
rxn10225_c0: isohexadecanoyl-phosphatidate cytidylyltransferase | CTP + 1,2-diisohexadecanoyl-sn-glycerol 3-phosphate → PPi + H+ + CDP-1,2-diisohexadecanoylglycerol | cytosol | 2.7.7.41 | BJKHBEAE_01666 or BJKHBEAE_04175 | -
rxn08847_c0: Lysophospholipase L2 (2-acylglycerophosphoglycerol, n-C14:1) | H2O + 2-Acyl-sn-glycero-3-phosphoglycerol tetradec-7-enoyl → H+ + Glycerophosphoglycerol + tetradecenoate | cytosol | 3.1.1.5 | BJKHBEAE_03100 | -
rxn05557_c0: iron (III) dicitrate transport via ABC system | H2O [cytosol] + ATP [cytosol] + 2 Citrate [extracellular] + fe3 [extracellular] → ADP [cytosol] + Phosphate [cytosol] + H+ [cytosol] + 2 Citrate [cytosol] + fe3 [cytosol] | several | - | BJKHBEAE_02189 or BJKHBEAE_02191 or BJKHBEAE_02188 | -
rxn08299_c0: diacylglycerol kinase (n-C18:0) | ATP + 1,2-Diacyl-sn-glycerol dioctadecanoyl → ADP + 1,2-dioctadecanoyl-sn-glycerol 3-phosphate | cytosol | 2.7.1.107 | BJKHBEAE_01727 | -
rxn08311_c0: CDP-diacylglycerol synthetase (n-C18:0) | CTP + 1,2-dioctadecanoyl-sn-glycerol 3-phosphate → PPi + H+ + CDP-1,2-dioctadecanoylglycerol | cytosol | 2.7.7.41 | BJKHBEAE_01666 or BJKHBEAE_04175 | -
rxn08204_c0: CDP-Diacylglycerol pyrophostatase (n-C18:0) | H2O + CDP-1,2-dioctadecanoylglycerol → CMP + H+ + 1,2-dioctadecanoyl-sn-glycerol 3-phosphate | cytosol | 3.6.1.26 | BJKHBEAE_03214 | -
rxn00066_c0: NADH:hydrogen-peroxide oxidoreductase | NADH + H2O2 + H+ → 2 H2O + NAD | cytosol | 1.11.1.1 | BJKHBEAE_03174 or BJKHBEAE_03173 | -
rxn08470_c0: FMNH2-dependent monooxygenase (butanesulfonate) | O2 + FMNH2 + butanesulfonate → H2O + FMN + H+ + Sulfite + Butanal | cytosol | 1.14.14.5 | BJKHBEAE_00468 | -
rxn08380_c0: 1-Deoxy-D-xylulose kinase | ATP + 1-Deoxy-D-xylulose → ADP + H+ + 1-deoxy-D-xylulose5-phosphate | cytosol | 2.7.1.- | BJKHBEAE_02989 | -
rxn01103_c0: 3-Phospho-D-glyceroyl phosphate phosphohydrolase | H2O + 1,3-Bisphospho-D-glycerate → Phosphate + H+ + 3-Phosphoglycerate | cytosol | 3.6.1.7 | BJKHBEAE_00762 or BJKHBEAE_00435 | -
rxn08025_c0: Arbutin 6-phosphate glucohydrolase | H2O + Arbutin-6P ⇌ D-glucose-6-phosphate + Quinol | cytosol | 3.2.1.86 | BJKHBEAE_02363 or BJKHBEAE_00766 or BJKHBEAE_02054 | -
rxn05402_c0: 13-methyl-3-hydroxy-tetra-decanoyl-ACP hydro-lyase | 13-methyl-3-hydroxy-tetra-decanoyl-ACP ⇌ H2O + 13-methyl-trans-tetra-dec-2-enoyl-ACP | cytosol | 4.2.1.0 | BJKHBEAE_00449 | -
rxn05443_c0: 13-methyl-trans-tetra-dec-2-enoyl-ACP:NAD+ oxidoreductase (A-specific) | NADH + H+ + 13-methyl-trans-tetra-dec-2-enoyl-ACP → NAD + 13-methyl-tetra-decanoyl-ACP | cytosol | 1.3.1.0 | BJKHBEAE_02911 | -
rxn09992_c0: 6-phospho-beta-glucosidase | H2O + Salicin-6P → D-glucose-6-phosphate + Saligenin | cytosol | - | BJKHBEAE_02363 or BJKHBEAE_00766 or BJKHBEAE_02054 | -
rxn10253_c0: isoheptadecanoyl-Diacylglycerol kinase | ATP + 1,2-Diisoheptadecanoyl-sn-glycerol ⇌ ADP + 1,2-diisoheptadecanoyl-sn-glycerol 3-phosphate | cytosol | 2.7.1.107 | BJKHBEAE_01727 | -
rxn10220_c0: isoheptadecanoyl-phosphatidate cytidylyltransferase | CTP + 1,2-diisoheptadecanoyl-sn-glycerol 3-phosphate → PPi + H+ + CDP-1,2-diisoheptadecanoylglycerol | cytosol | 2.7.7.41 | BJKHBEAE_01666 or BJKHBEAE_04175 | -
rxn07979_c0: 3-hydroxyacyl-[acyl-carrier-protein] dehydratase (n-C18:0) | R-3-Hydroxyoctadecanoyl-acyl-carrierprotein- ⇌ H2O + trans-octadec-2-enoyl-[acyl-carrier protein] | cytosol | 4.2.1.61 | BJKHBEAE_01671 | -
rxn08396_c0: enoyl-[acyl-carrier-protein] reductase (NADH) (n-C18:0) | NADH + H+ + trans-octadec-2-enoyl-[acyl-carrier protein] ⇌ NAD + Octadecanoyl-ACP | cytosol | 1.3.1.9 | BJKHBEAE_02911 | -
rxn05373_c0: 10-methyl-3-hydroxy-dodecanoyl-ACP hydro-lyase | 10-methyl-3-hydroxy-dodecanoyl-ACP ⇌ H2O + 10-methyl-trans-dodec-2-enoyl-ACP | cytosol | 4.2.1.0 | BJKHBEAE_01671 or BJKHBEAE_00449 | -
rxn05436_c0: 10-methyl-trans-dodec-2-enoyl-ACP:NAD+ oxidoreductase (A-specific) | NADH + H+ + 10-methyl-trans-dodec-2-enoyl-ACP → NAD + 10-methyl-dodecanoyl-ACP | cytosol | 1.3.1.0 | BJKHBEAE_02911 | -
rxn05460_c0: 3-Oxooctodecanoyl-ACP:malonyl-[acyl-carrier-protein] C-acyltransferase (decarboxylating) | hexadecanoyl-acp + Malonyl-acyl-carrierprotein- → CO2 + ACP + 3-Oxooctodecanoyl-ACP | cytosol | 2.3.1.0 | BJKHBEAE_01368 or BJKHBEAE_00981 | -
rxn05461_c0: 3-Hydroxyoctodecanoyl-ACP:NADP+ oxidoreductase | NADPH + H+ + 3-Oxooctodecanoyl-ACP ⇌ NADP + 3-Hydroxyoctodecanoyl-ACP | cytosol | 1.1.1.0 | BJKHBEAE_01366 | -
rxn05462_c0: trans-Octodec-2-enoyl-ACP hydro-lyase | 3-Hydroxyoctodecanoyl-ACP ⇌ H2O + trans-Octodec-2-enoyl-ACP | cytosol | 4.2.1.0 | BJKHBEAE_01671 | -
rxn05463_c0: Octodecanoyl-ACP:NADP+ oxidoreductase (A-specific) | NADPH + H+ + trans-Octodec-2-enoyl-ACP → NADP + Octodecanoyl-ACP | cytosol | 1.3.1.0 | - | -
rxn10313_c0: isopentadecanoyl-lipoteichoic acid synthesis (n=24), linked, N-acetylglucosamine substituted | 24 UDP-N-acetylglucosamine + Isopentadecanoyllipoteichoic acid (n=24), linked, unsubstituted ⇌ 24 UDP + Isopentadecanoyllipoteichoic acid (n=24), linked, N-acetyl-D-glucosamine | cytosol | 2.7.8.- | BJKHBEAE_03059 | -
rxn03990_c0: nitric oxide, NAD(P)H2:oxygen oxidoreductase | NADH + 2 O2 + 2 NO → NAD + H+ + 2 Nitrate | cytosol | 1.14.12.17 | BJKHBEAE_01152 | -
rxn10257_c0: anteisopentadecanoyl-Diacylglycerol kinase | ATP + 1,2-Dianteisopentadecanoyl-sn-glycerol ⇌ ADP + 1,2-dianteisopentadecanoyl-sn-glycerol 3-phosphate | cytosol | 2.7.1.107 | BJKHBEAE_01727 | -
rxn10224_c0: anteisopentadecanoyl-phosphatidate cytidylyltransferase | CTP + 1,2-dianteisopentadecanoyl-sn-glycerol 3-phosphate → PPi + H+ + CDP-1,2-dianteisopentadecanoylglycerol | cytosol | 2.7.7.41 | BJKHBEAE_01666 or BJKHBEAE_04175 | -
rxn05737_c0: FMN-dependent monooxygenase (taurine) | O2 + Taurine + FMNH2 → H2O + FMN + H+ + Sulfite + Aminoacetaldehyde | cytosol | 1.14.14.5 | BJKHBEAE_00468 | -
rxn05394_c0: 9-methyl-3-hydroxy-decanoyl-ACP hydro-lyase | 9-methyl-3-hydroxy-decanoyl-ACP ⇌ H2O + 9-methyl-trans-dec-2-enoyl-ACP | cytosol | 4.2.1.0 | BJKHBEAE_00449 | -
rxn05441_c0: 9-methyl-trans-dec-2-enoyl-ACP:NAD+ oxidoreductase (A-specific) | NADH + H+ + 9-methyl-trans-dec-2-enoyl-ACP → NAD + 9-methyl-decanoyl-ACP | cytosol | 1.3.1.0 | BJKHBEAE_02911 | -
rxn08840_c0: Lysophospholipase L2 (2-acylglycerophosphoethanolamine, n-C14:1) | H2O + 2-Acyl-sn-glycero-3-phosphoethanolamine tetradec-7-enoyl → H+ + Glycerophosphoethanolamine + tetradecenoate | cytosol | 3.1.1.5 | BJKHBEAE_03100 | -
rxn05247_c0: FACOAL140(ISO) | ATP + CoA + fa1 → PPi + AMP + fa1coa | cytosol | 6.2.1.3 | BJKHBEAE_00184 | -
rxn08896_c0: murein D,D-endopeptidase (murein3px4p) (periplasm) | H2O + two disacharide linked murein units, tripeptide crosslinked tetrapeptide (A2pm->D-ala) (middle of chain) ⇌ two linked disacharide tetrapeptide and tripeptide murein units (uncrosslinked, middle of chain) | cytosol | - | BJKHBEAE_02609 | -
rxn08255_c0: Carnitine-CoA Ligase | ATP + CoA + Carnitine → ADP + Phosphate + Carnitinyl-CoA | cytosol | - | BJKHBEAE_01531 or BJKHBEAE_01531 | -
rxn08469_c0: FMNH2-dependent monooxygenase (ethanesulfonate) | O2 + FMNH2 + ethanesulfonate → H2O + FMN + H+ + Acetaldehyde + Sulfite | cytosol | - | BJKHBEAE_00468 | -
rxn03991_c0: nitric oxide, NADPH2:oxygen oxidoreductase | NADPH + 2 O2 + 2 NO → NADP + H+ + 2 Nitrate | cytosol | 1.14.12.17 | BJKHBEAE_01152 | -
rxn03892_c0: PPTT | Isopentenyldiphosphate + pendp → PPi + H+ + all-trans-Hexaprenyl diphosphate | cytosol | 2.5.1.-, 2.5.1.33 | BJKHBEAE_01990 | -
rxn03891_c0: trans-hexaprenyltranstransferase | Isopentenyldiphosphate + all-trans-Hexaprenyl diphosphate → PPi + H+ + all-trans-Heptaprenyl diphosphate | cytosol | 2.5.1.-, 2.5.1.30 | BJKHBEAE_01990 | -
rxn05445_c0: 4-methyl-trans-pent-2-enoyl-ACP:NAD+ oxidoreductase (A-specific) | NADH + H+ + 4-methyl-trans-pent-2-enoyl-ACP → NAD + 4-methyl-pentanoyl-ACP | cytosol | 1.3.1.0 | BJKHBEAE_02911 | -
rxn05449_c0: 12-methyl-trans-tridec-2-enoyl-ACP:NAD+ oxidoreductase (A-specific) | NADH + H+ + 12-methyl-trans-tridec-2-enoyl-ACP → NAD + 12-methyl-tridecanoyl-ACP | cytosol | 1.3.1.0 | BJKHBEAE_02911 | -
rxn05252_c0: FACOAL170(ISO) | ATP + CoA + fa11 → PPi + AMP + fa11coa | cytosol | 6.2.1.3 | BJKHBEAE_00184 | -
rxn08808_c0: Lysophospholipase L1 (2-acylglycerophosphoethanolamine, n-C18:0) (periplasm) | H2O + H+ + L-2-Lysophosphatidylethanolamine → Glycerophosphoethanolamine + ocdca | cytosol | 3.1.1.5 | BJKHBEAE_03100 | -
rxn05361_c0: 4-methyl-3-hydroxy-hexanoyl-ACP hydro-lyase | 4-methyl-3-hydroxy-hexanoyl-ACP ⇌ H2O + 4-methyl-trans-hex-2-enoyl-ACP | cytosol | 4.2.1.0 | BJKHBEAE_01671 or BJKHBEAE_00449 | -
rxn05433_c0: 4-methyl-trans-hex-2-enoyl-ACP:NAD+ oxidoreductase (A-specific) | NADH + H+ + 4-methyl-trans-hex-2-enoyl-ACP → NAD + 4-methyl-hexanoyl-ACP | cytosol | 1.3.1.0 | BJKHBEAE_02911 | -
rxn08178_c0: Biotin sulfoxide reductase | NADH + H+ + d-biotin d-sulfoxide ⇌ H2O + NAD + BIOT | cytosol | - | BJKHBEAE_03004 or BJKHBEAE_03004 or BJKHBEAE_03004 | -
rxn10309_c0: stearoyl-lipoteichoic acid synthesis (n=24), linked, N-acetylglucosamine substituted | 24 UDP-N-acetylglucosamine + Stearoyllipoteichoic acid (n=24), linked, unsubstituted ⇌ 24 UDP + Stearoyllipoteichoic acid (n=24), linked, N-acetyl-D-glucosamine | cytosol | 2.7.8.- | BJKHBEAE_03059 | -
rxn05249_c0: FACOAL150(ISO) | ATP + CoA + fa3 → PPi + AMP + fa3coa | cytosol | 6.2.1.3 | BJKHBEAE_00184 | -
rxn01480_c0: 3-Hydroxy-2-methylpropanoate:NAD+ oxidoreductase | NAD + 3-Hydroxyisobutyrate ⇌ NADH + H+ + 3-Oxo-2-methylpropanoate | cytosol | 1.1.1.31 | BJKHBEAE_03119 or BJKHBEAE_00963 | -
rxn01241_c0: Dihydrolipoamide:NAD+ oxidoreductase | NAD + Dihydrolipoamide ⇌ NADH + H+ + Lipoamide | cytosol | 1.8.1.4 | BJKHBEAE_01607 or BJKHBEAE_03321 or BJKHBEAE_01607 | -
rxn10315_c0: isohexadecanoyl-lipoteichoic acid synthesis (n=24), linked, N-acetylglucosamine substituted | 24 UDP-N-acetylglucosamine + Isohexadecanoyllipoteichoic acid (n=24), linked, unsubstituted ⇌ 24 UDP + Isohexadecanoyllipoteichoic acid (n=24), linked, N-acetyl-D-glucosamine | cytosol | 2.7.8.- | BJKHBEAE_03059 | -
rxn08819_c0: Lysophospholipase L2 (2-acylglycerophosphotidate, n-C14:1) | H2O + 2-tetradec-7-enoyl-sn-glycerol 3-phosphate → 2 H+ + Glycerol-3-phosphate + tetradecenoate | cytosol | 3.1.1.5 | BJKHBEAE_03100 | -
rxn08898_c0: murein D,D-endopeptidase (murein4px4px4p) (periplasm) | H2O + three disacharide linked murein units (tetrapeptide crosslinked tetrapeptide (A2pm->D-ala) & tetrapeptide corsslinked tetrapeptide (A2pm->D-ala)) (middle of chain) ⇌ three disacharide linked murein units (tetrapeptide crosslinked tetrapeptide (A2pm->D-ala), one uncrosslinked tetrapaptide) (middle of chain) | cytosol | - | BJKHBEAE_04039 or BJKHBEAE_01985 or BJKHBEAE_03147 or BJKHBEAE_00564 | -
rxn08897_c0: murein D,D-endopeptidase (murein5px4p) (periplasm) | H2O + two disacharide linked murein units, pentapeptide crosslinked tetrapeptide (A2pm->D-ala) (middle of chain) ⇌ two linked disacharide pentapeptide and tetrapeptide murein units (uncrosslinked, middle of chain) | cytosol | - | BJKHBEAE_02609 | -
rxn08294_c0: diacylglycerol kinase (n-C12:0) | ATP + 1,2-Diacyl-sn-glycerol didodecanoyl → ADP + 1,2-didodecanoyl-sn-glycerol 3-phosphate | cytosol | 2.7.1.107 | BJKHBEAE_01727 | -
rxn08306_c0: CDP-diacylglycerol synthetase (n-C12:0) | CTP + 1,2-didodecanoyl-sn-glycerol 3-phosphate → PPi + H+ + CDP-1,2-didodecanoylglycerol | cytosol | 2.7.7.41 | BJKHBEAE_01666 or BJKHBEAE_04175 | -
rxn08199_c0: CDP-Diacylglycerol pyrophostatase (n-C12:0) | H2O + CDP-1,2-didodecanoylglycerol → CMP + H+ + 1,2-didodecanoyl-sn-glycerol 3-phosphate | cytosol | 3.6.1.26 | BJKHBEAE_03214 | -
rxn08467_c0: FMNH2-dependent monooxygenase | O2 + FMNH2 + Isethionate → H2O + FMN + H+ + Sulfite + Glycolaldehyde | cytosol | 1.14.14.5 | BJKHBEAE_00468 | -
rxn30685_c0: GLYCOLALD-DEHYDROG-RXN | NAD + Glycolaldehyde → NADH + Glycolate | cytosol | - | - | -
rxn09012_c0: nucleoside-triphosphatase (XTP) | H2O + XTP → Phosphate + H+ + XDP | cytosol | 3.6.1.-, 3.6.1.15 | BJKHBEAE_02302 | -
rxn08667_c0: Gp4G hydrolase | H2O + GppppG ⇌ 2 GDP | cytosol | - | BJKHBEAE_01543 | -
rxn00608_c0: 6-phospho-beta-D-glucosyl-(1->4)-D-glucose 6-phosphoglucohydrolase | H2O + cellobiose 6-phoshate → D-Glucose + D-glucose-6-phosphate | cytosol | 3.2.1.86 | BJKHBEAE_02363 or BJKHBEAE_00766 or BJKHBEAE_02054 | -
rxn05447_c0: 8-methyl-trans-non-2-enoyl-ACP:NAD+ oxidoreductase (A-specific) | NADH + H+ + 8-methyl-trans-non-2-enoyl-ACP → NAD + 8-methyl-nonanoyl-ACP | cytosol | 1.3.1.0 | BJKHBEAE_02911 | -
rxn03409_c0: Undecaprenyl-diphospho-N-acetylmuramoyl-(N-acetylglucosamine)- | ATP + NH3 + Undecaprenyl-diphospho-N-acetylmuramoyl--N-acetylglucosamine-L-ala-D-glu-meso-2-6-diaminopimeloyl-D-ala-D-ala → ADP + Phosphate + H+ + Undecaprenyl-diphospho-N-acetylmuramoyl-(N-acetylglucosamine)-L-alanyl-D-glutaminyl-meso-2,6-diaminopimeloyl-D-alanyl-D-alanine | cytosol | 6.3.1.2 | BJKHBEAE_03571 | -
rxn07977_c0: 3-hydroxyacyl-[acyl-carrier-protein] dehydratase (n-C14:1) | (R)-3-hydroxy-cis-myristol-7-eoyl-[acyl-carrier protein] ⇌ H2O + trans-3-cis-7-myristoleoyl-[acyl-carrier protein] | cytosol | 4.2.1.61 | BJKHBEAE_00449 or BJKHBEAE_01671 | -
rxn00231_c0: Acetamide amidohydrolase | H2O + Acetamide → NH3 + Acetate | cytosol | 3.5.1.4 | BJKHBEAE_03795 | -
rxn10308_c0: myristoyl-lipoteichoic acid synthesis (n=24), linked, N-acetylglucosamine substituted | 24 UDP-N-acetylglucosamine + Myristoyllipoteichoic acid (n=24), linked, unsubstituted ⇌ 24 UDP + Myristoyllipoteichoic acid (n=24), linked, N-acetyl-D-glucosamine | cytosol | 2.7.8.- | BJKHBEAE_03059 | -
rxn06526_c0: protein-dithiol:NADP+ oxidoreductase | NADP + Protein dithiol ⇌ NADPH + H+ + Protein disulfide | cytosol | 1.8.1.8 | BJKHBEAE_01825 | -
rxn00950_c0: Cystathionine L-homocysteine-lyase (deaminating) | H2O + Cystathionine → NH3 + Pyruvate + Homocysteine | cytosol | 4.4.1.8 | BJKHBEAE_03502 | -
rxn08131_c0: 4-amino-2-methyl-5-phosphomethylpyrimidine synthetase | H2O + NAD + AIR ⇌ NADH + 2 Formate + 4 H+ + 4-Amino-5-phosphomethyl-2-methylpyrimidine | cytosol | - | BJKHBEAE_04065 | -
rxn10255_c0: isotetradecanoyl-Diacylglycerol kinase | ATP + 1,2-Diisotetradecanoyl-sn-glycerol ⇌ ADP + 1,2-diisotetradecanoyl-sn-glycerol 3-phosphate | cytosol | 2.7.1.107 | BJKHBEAE_01727 | -
rxn10222_c0: isotetradecanoyl-phosphatidate cytidylyltransferase | CTP + 1,2-diisotetradecanoyl-sn-glycerol 3-phosphate → PPi + H+ + CDP-1,2-diisotetradecanoylglycerol | cytosol | 2.7.7.41 | BJKHBEAE_01666 or BJKHBEAE_04175 | -
rxn10312_c0: isotetradecanoyl-lipoteichoic acid synthesis (n=24), linked, N-acetylglucosamine substituted | 24 UDP-N-acetylglucosamine + Isotetradecanoyllipoteichoic acid (n=24), linked, unsubstituted ⇌ 24 UDP + Isotetradecanoyllipoteichoic acid (n=24), linked, N-acetyl-D-glucosamine | cytosol | 2.7.8.- | BJKHBEAE_03059 | -
rxn00104_c0: polyphosphate kinase | ATP + PPi + H+ ⇌ ADP + Triphosphate | cytosol | 2.7.4.1 | BJKHBEAE_01204 | -
rxn00106_c0: Triphosphate phosphohydrolase | H2O + Triphosphate → Phosphate + PPi + 2 H+ | cytosol | 3.6.1.1, 3.6.1.25 | BJKHBEAE_01862 | -
rxn10052_c0: adenylate kinase (Inorganic triphosphate) | AMP + Triphosphate ⇌ ADP + PPi | cytosol | - | BJKHBEAE_02539 | -
rxn42230_c0 | 2 ATP + Reduced-Flavoproteins + 2 Cbi(II) ⇌ 3 H+ + 2 Triphosphate + 2 Adenosyl cobinamide + Oxidized-Flavoproteins | cytosol | 2.5.1.17 | BJKHBEAE_01248 or BJKHBEAE_01248 or BJKHBEAE_02933 | -
rxn08260_c0: D-Carnitine-CoA Ligase | ATP + CoA + H+ + D-Carnitine → ADP + Phosphate + D-carnitinyl-CoA | cytosol | - | BJKHBEAE_01531 or BJKHBEAE_01531 | -
rxn09014_c0: Nucleoside triphosphate pyrophosphorylase (dttp) | H2O + TTP → PPi + 2 H+ + dTMP | cytosol | 3.6.1.- | BJKHBEAE_00833 | -
rxn00014_c0: Ferrocytochrome-c:hydrogen-peroxide oxidoreductase | H2O2 + 2 H+ + 2 Cytochrome c2+ ⇌ 2 H2O + 2 Cytochrome c3+ | cytosol | 1.11.1.5 | BJKHBEAE_03038 | -
rxn08295_c0: diacylglycerol kinase (n-C14:0) | ATP + 1,2-Diacyl-sn-glycerol ditetradecanoyl → ADP + 1,2-ditetradecanoyl-sn-glycerol 3-phosphate | cytosol | 2.7.1.107 | BJKHBEAE_01727 | -
rxn03194_c0: (S)-2-Aceto-2-hydroxybutanoate pyruvate-lyase (carboxylating) | 2-Oxobutyrate + 2-Hydroxyethyl-ThPP ⇌ TPP + 2-Aceto-2-hydroxybutanoate | cytosol | 2.2.1.6 | (BJKHBEAE_02106 or BJKHBEAE_01572 or BJKHBEAE_03045) and (BJKHBEAE_01571 or BJKHBEAE_03043 or BJKHBEAE_02105 or BJKHBEAE_03044) | -
rxn11663_c0: 4-(phosphonooxy)threonine:NAD oxidoreductase | NAD + 4-(Phosphonooxy)-threonine → NADH + CO2 + 3-Amino-2-oxopropyl phosphate | cytosol | 1.1.1.262 | BJKHBEAE_01546 | -
rxn08298_c0: diacylglycerol kinase (n-C16:1) | ATP + 1,2-Diacyl-sn-glycerol dihexadec-9-enoyl → ADP + 1,2-dihexadec-9-enoyl-sn-glycerol 3-phosphate | cytosol | 2.7.1.107 | BJKHBEAE_01727 | -
rxn08310_c0: CDP-diacylglycerol synthetase (n-C16:1) | CTP + 1,2-dihexadec-9-enoyl-sn-glycerol 3-phosphate → PPi + H+ + CDP-1,2-dihexadec-9-enoylglycerol | cytosol | 2.7.7.41 | BJKHBEAE_01666 or BJKHBEAE_04175 | -
rxn08203_c0: CDP-Diacylglycerol pyrophostatase (n-C16:1) | H2O + CDP-1,2-dihexadec-9-enoylglycerol → CMP + H+ + 1,2-dihexadec-9-enoyl-sn-glycerol 3-phosphate | cytosol | 3.6.1.26 | BJKHBEAE_03214 | -
rxn16615_c0: 4-amino-4-deoxy-alpha-L-arabinopyranosyl ditrans,octacis-undecaprenyl phosphate:lipid IVA 4-amino-4-deoxy-beta-L-arabinopyranosyltransferase | Lipid IV(A) + Undecaprenyl phosphate alpha-L-Ara4N ⇌ (2Z,6Z,10Z,14Z,18Z,22Z,26Z,30Z,34E,38E)-3,7,11,15,19,23,27,31,35,39,43-undecamethyltetratetraconta-2,6,10,14,18,22,26,30,34,38,42-undecaen-1-yl phosphate + Lipid IIA | cytosol | 2.4.2.43 | BJKHBEAE_01049 | -
rxn13827_c0: enterochelin synthase | 3 (2,3-Dihydroxybenzoyl)adenylate + 3 (L-Seryl)adenylate ⇌ 6 AMP + 9 H+ + Enterobactin | cytosol | - | BJKHBEAE_03198 | -
rxn04132_c0: rxn04132 | H2O + 5-Hydroxyisourate → CO2 + H+ + (R)-Allantoin | cytosol | - | - | -
rxn04133_c0: rxn04133 | H2O + 5-Hydroxyisourate → CO2 + H+ + Allantoin | cytosol | - | - | -
rxn01748_c0: Allantoin amidohydrolase | H2O + Allantoin ⇌ Allantoate | cytosol | 3.5.2.5 | BJKHBEAE_03836 | -
rxn08502_e0: enterobactin Fe(III) binding (spontaneous) | Enterobactin + fe3 → Fe-enterochlin | extracellular | - | - | -
rxn05294_c0: DNA synthesis | 0.516638 dATP + 0.516638 dGTP + 0.516638 dCTP + 0.516638 TTP → DNA + 2.06655 PPi | cytosol | - | (BJKHBEAE_02929 and BJKHBEAE_02072 and BJKHBEAE_01745 and BJKHBEAE_01675 and BJKHBEAE_02075 and BJKHBEAE_03231 and BJKHBEAE_03139 and BJKHBEAE_01076 and BJKHBEAE_02073 and BJKHBEAE_01372 and BJKHBEAE_02535) or BJKHBEAE_02278 or BJKHBEAE_02780 or BJKHBEAE_01874 or BJKHBEAE_03800 or BJKHBEAE_00148 or BJKHBEAE_01554 | -
rxn05295_c0: mRNA synthesis | 0.524496 ATP + 0.644609 GTP + 0.400378 CTP + 0.432409 UTP → mRNA + 2.00189 PPi | cytosol | - | (BJKHBEAE_04058 or BJKHBEAE_04057) and BJKHBEAE_02070 and BJKHBEAE_01137 and BJKHBEAE_01875 and BJKHBEAE_03704 and (BJKHBEAE_04058 or BJKHBEAE_04057) and BJKHBEAE_01972 and BJKHBEAE_00980 | -
rxn12940_c0: 3-oxoacyl-[acyl-carrier-protein] reductase | NADPH + H+ + 3-oxooctanoyl-acp → 3-hydroxyoctanoyl-acp + NADP | cytosol | - | - | -
rxn12929_c0: 3-hydroxyacyl-[acyl-carrier-protein] dehydrase | 3-hydroxyoctanoyl-acp → H2O + (2E)-Octenoyl-[acp] | cytosol | - | - | -
rxn12939_c0: 3-oxoacyl-[acyl-carrier-protein] reductase | NADPH + H+ + 3-Oxohexanoyl-[acp] → 3-hydroxyhexanoyl-acp + NADP | cytosol | - | - | -
rxn12928_c0: 3-hydroxyacyl-[acyl-carrier-protein] dehydrase | 3-hydroxyhexanoyl-acp → H2O + (2E)-Hexenoyl-[acp] | cytosol | - | - | -
rxn12944_c0: 3-oxoacyl-[acyl-carrier-protein] reductase | NADPH + H+ + 3-oxohexadecanoyl-acp → 3-hydroxypalmitoyl-acp + NADP | cytosol | - | - | -
rxn12994_c0: 3-hydroxyacyl-thioester dehydratase | 3-hydroxypalmitoyl-acp → H2O + (2E)-Hexadecenoyl-[acp] | cytosol | - | - | -
rxn12943_c0: 3-oxoacyl-[acyl-carrier-protein] reductase | NADPH + H+ + 3-oxotetradecanoyl-acp → 3-hydroxytetradecanoyl-acp + NADP | cytosol | - | - | -
rxn12934_c0: 3-hydroxyacyl-[acyl-carrier-protein] dehydrase | 3-hydroxytetradecanoyl-acp → H2O + (2E)-Tetradecenoyl-[acp] | cytosol | - | - | -
rxn12942_c0: 3-oxoacyl-[acyl-carrier-protein] reductase | NADPH + H+ + 3-oxododecanoyl-acp → NADP + 3-hydroxydodecanoyl-acp | cytosol | - | - | -
rxn12932_c0: 3-hydroxyacyl-[acyl-carrier-protein] dehydrase | 3-hydroxydodecanoyl-acp → H2O + (2E)-Dodecenoyl-[acp] | cytosol | - | - | -
rxn12941_c0: 3-oxoacyl-[acyl-carrier-protein] reductase | NADPH + H+ + 3-oxodecanoyl-acp → NADP + 3-hydroxydecanoyl-acp | cytosol | - | - | -
rxn12930_c0: 3-hydroxyacyl-[acyl-carrier-protein] dehydrase | 3-hydroxydecanoyl-acp → H2O + (2E)-Decenoyl-[acp] | cytosol | - | - | -
rxn19346_c0: CYSTATHIONASE-RXN | H2O + (2R)-2-azaniumyl-4-{[(2R)-2-azaniumyl-2-carboxylatoethyl]sulfanyl}butanoate → L-Cysteine + L-Homoserine | cytosol | - | - | -
rxn30917_c0: RXN-7678 | Chlorophyll b + NADP → 7(1)-Hydroxychlorophyll a + NADPH + O2 | cytosol | - | - | -
rxn06672_c0: biotin-carboxyl-carrier-protein:carbon-dioxide ligase (ADP-forming) | ATP + H2CO3 + Holo-[carboxylase] → ADP + Phosphate + H+ + Carboxybiotin-carboxyl-carrier protein | cytosol | 6.3.4.14 | BJKHBEAE_03459 and BJKHBEAE_04334 and BJKHBEAE_03460 | -
rxn06673_c0: Acetyl-CoA:carbon-dioxide ligase (ADP-forming) | Acetyl-CoA + Carboxybiotin-carboxyl-carrier protein → Malonyl-CoA + Holo-[carboxylase] | cytosol | 6.4.1.2 | BJKHBEAE_01676 and BJKHBEAE_00988 | -
rxn08521_c0: reduced-riboflavin:NAD+ oxidoreductase | NADH + 2 H+ + Riboflavin ⇌ NAD + Reduced riboflavin | cytosol | 1.5.1.30, 1.5.1.41 | BJKHBEAE_03117 | -
rxn03976_c0: reduced-riboflavin:NADP+ oxidoreductase | NADP + Reduced riboflavin ⇌ NADPH + 2 H+ + Riboflavin | cytosol | 1.5.1.30, 1.5.1.41 | BJKHBEAE_03117 | -